# Cardiolipin Biosynthesis CL(a-13:0/a-13:0/i-13:0/i-17:0)[rac] (SMP0541589)

Organism: Bos taurus
Category: Metabolite Pathway / Metabolic
Propagated by homology from SMP0356293

## Summary
Cardiolipin (CL) is an important component of the inner mitochondrial membrane where it constitutes about 20% of the total lipid composition. It is essential for the optimal function of numerous enzymes that are involved in mitochondrial energy metabolism (Wikipedia). Cardiolipin biosynthesis occurs mainly in the mitochondria, but there also exists an alternative synthesis route for CDP-diacylglycerol that takes place in the endoplasmic reticulum. This second route may supplement this pathway. All membrane-localized enzymes are coloured dark green in the image. First, dihydroxyacetone phosphate (or glycerone phosphate) from glycolysis is used by the cytosolic enzyme glycerol-3-phosphate dehydrogenase [NAD(+)] to synthesize sn-glycerol 3-phosphate. Second, the mitochondrial outer membrane enzyme glycerol-3-phosphate acyltransferase esterifies an acyl-group to the sn-1 position of sn-glycerol 3-phosphate to form 1-acyl-sn-glycerol 3-phosphate (lysophosphatidic acid or LPA). Third, the enzyme 1-acyl-sn-glycerol-3-phosphate acyltransferase converts LPA into phosphatidic acid (PA or 1,2-diacyl-sn-glycerol 3-phosphate) by esterifying an acyl-group to the sn-2 position of the glycerol backbone. PA is then transferred to the inner mitochondrial membrane to continue cardiolipin synthesis. Fourth, magnesium-dependent phosphatidate cytidylyltransferase catalyzes the conversion of PA into CDP-diacylglycerol. Fifth, CDP-diacylglycerol--glycerol-3-phosphate 3-phosphatidyltransferase synthesizes phosphatidylglycerophosphate (PGP). Sixth, phosphatidylglycerophosphatase and protein-tyrosine phosphatase dephosphorylates PGP to form phosphatidylglycerol (PG). Last, cardiolipin synthase catalyzes the synthesis of cardiolipin by transferring a phosphatidyl group from a second CDP-diacylglycerol to PG. It requires a divalent metal cation cofactor.

## Proteins
Glycerol-3-phosphate dehydrogenase [NAD(+)], cytoplasmic (GPD1, Q5EA88); Glycerol-3-phosphate dehydrogenase [NAD(+)], cytoplasmic (GPD1, Q2HJE6); Phosphatidate cytidylyltransferase 2 (CDS2, A0JNC1); CDP-diacylglycerol--glycerol-3-phosphate 3-phosphatidyltransferase, mitochondrial (PGS1, Q2KJ28); Glycerol-3-phosphate acyltransferase; 1-Acyl-sn-glycerol-3-phosphate acyltransferase epsilon; Phosphatidylglycerophosphatase and protein-tyrosine phosphatase 1; Cardiolipin synthase

## Genes in the diagram
GPAM, AGPAT4, PTPMT1, CRLS1

## Metabolites
Anteisotridecanoyl-CoA; CDP-DG(a-13:0/a-13:0); CDP-DG(i-13:0/i-17:0); Coenzyme A; Cytidine monophosphate; Cytidine triphosphate; Dihydroxyacetone phosphate; Glycerol 3-phosphate; Hydrogen Ion; LysoPA(a-13:0/0:0); NAD; NADH; PA(a-13:0/a-13:0); PG(16:0/16:0); PGP(a-13:0/a-13:0); Phosphate; Pyrophosphate; Water

## Reactions among these elements
1. Dihydroxyacetone phosphate + NADH => Glycerol 3-phosphate + NAD; catalyst: Glycerol-3-phosphate dehydrogenase [NAD(+)], cytoplasmic (GPD1)
2. Anteisotridecanoyl-CoA + Glycerol 3-phosphate => Coenzyme A + LysoPA(a-13:0/0:0); catalyst: Glycerol-3-phosphate acyltransferase
3. LysoPA(a-13:0/0:0) + Anteisotridecanoyl-CoA => PA(a-13:0/a-13:0) + Coenzyme A; catalyst: 1-Acyl-sn-glycerol-3-phosphate acyltransferase epsilon
4. Cytidine triphosphate + PA(a-13:0/a-13:0) => Pyrophosphate + CDP-DG(a-13:0/a-13:0); catalyst: Phosphatidate cytidylyltransferase 2
5. CDP-DG(a-13:0/a-13:0) + Glycerol 3-phosphate => PGP(a-13:0/a-13:0) + Cytidine monophosphate; catalyst: CDP-diacylglycerol--glycerol-3-phosphate 3-phosphatidyltransferase, mitochondrial

## References
PMID 16305752, PMID 16276094, PMID 19393038